One subsystem of bin_197 (David-Lee86/min-com-choc), a genome-scale metabolic model of an organism or community that the file does not name: 3 reactions and 9 genes.

- ethanol + NAD+ ⇌ acetaldehyde + NADH + H+ in the cytosol. Ethanol:NAD+ oxidoreductase, encoded by (bin_197_contig2_190058_191059_+) or (bin_197_contig7_322033_322176_-) or (bin_197_contig2_191056_191268_+) or (bin_197_contig2_317583_318572_+) or (bin_197_contig3_29832_30863_-) or (bin_197_contig6_106485_107513_-) or (bin_197_contig2_541330_544002_+) or (bin_197_contig7_322197_323072_-) or (bin_197_contig2_430391_431395_+).
- acetaldehyde + H2O + NAD+ → acetate + NADH + 2 H+ in the cytosol. Acetaldehyde:NAD+ oxidoreductase, no gene assigned.
- CoA + acetate + ATP ⇌ acetyl-CoA + diphosphate + AMP in the cytosol. Acetate:CoA ligase (AMP-forming), no gene assigned.

Subsystem: ethanol degradation II